model_modified (SysBioChalmers/EnzymeConstrained_humanModels): Glycosphingolipid metabolism
Organism: Homo sapiens
15 reactions and 49 genes.

1. HMR_0787, EC 3.2.1.45
   glucosylceramide pool + H2O → ceramide pool + glucose  (lysosome)
   Genes: GBA1 or SAPCD1

2. HMR_0794, EC 3.1.6.2
   dehydroepiandrosterone sulfate + H2O → dehydroepiandrosterone + sulfate  (cytosol)
   Genes: STS

3. HMR_0797, EC 3.1.4.12
   H2O + SM pool → ceramide pool + phosphocholine  (lysosome)
   Genes: SMPD2 or SMPD4 or SMPD1

4. Beta-N-Acetylhexosaminidase (HMR_0808), EC 3.2.1.52
   globoside + H2O → globotriaosylceramide + N-acetylgalactosamine  (lysosome)
   Genes: HEXB or HEXD or HEXA

5. HMR_0804, EC 3.2.1.52
   globotriaosylceramide + H2O → galactose + LacCer pool  (lysosome)
   Genes: HEXB or HEXD or HEXA

6. HMR_0832, EC 3.2.1.23
   GM1 + H2O → galactose + GM2  (lysosome)
   Genes: GLB1

7. HMR 0835 (HMR_0835)
   GM2 + GM2A → GM2A-GM2  (lysosome)
   Genes: GM2A

8. Beta-N-Acetylhexosaminidase (HMR_0836), EC 3.2.1.52
   GM2A-GM2 + H2O → GM2A + GM3 + N-acetylgalactosamine  (lysosome)
   Genes: HEXB or HEXD or HEXA

9. HMR_0826, EC 3.2.1.18
   GM3 + H2O → LacCer pool + N-acetylneuraminate  (lysosome)
   Genes: NEU3 or NEU4 or NEU1

10. HMR_0920, EC 2.4.1.45
   ceramide pool + UDP-galactose → D-galactosyl-N-acylsphingosine + UDP  (Golgi apparatus)
   Genes: UGT8

11. HMR_0925, EC 2.4.1.-
   D-galactosyl-N-acylsphingosine + UDP-galactose → digalactosylceramide + UDP  (Golgi apparatus)
   Genes: GLT8D1 or B4GALT7 or PIGV or PIGB or POMGNT1 or B4GALT1 or UGGT2 or B4GALT2 or B4GALT6 or PIGZ or B4GALT4 or STT3A or UGGT1 or B4GALNT3 or PIGM or OGT or B4GALT5 or B4GALT3 or B3GALNT2 or POGLUT1 or STT3B or B3GNT2 or POFUT3 or QTGAL or B3GNT8 or B3GNT3 or B4GALNT4 or B3GLCT or POFUT4 or B3GNT9

12. HMR_0924, EC 2.4.1.-
   D-galactosyl-N-acylsphingosine + UDP-galactose → digalactosylceramide + UDP  (cytosol)
   Genes: GLT8D1 or B4GALT7 or PIGV or PIGB or POMGNT1 or B4GALT1 or UGGT2 or B4GALT2 or B4GALT6 or PIGZ or B4GALT4 or STT3A or UGGT1 or B4GALNT3 or PIGM or OGT or B4GALT5 or B4GALT3 or B3GALNT2 or POGLUT1 or STT3B or B3GNT2 or POFUT3 or QTGAL or B3GNT8 or B3GNT3 or B4GALNT4 or B3GLCT or POFUT4 or B3GNT9

13. HMR_0926, EC 2.4.1.-
   glucosylceramide pool + UDP-galactose → LacCer pool + UDP  (cytosol)
   Genes: GLT8D1 or B4GALT7 or PIGV or PIGB or POMGNT1 or B4GALT1 or UGGT2 or B4GALT2 or B4GALT6 or PIGZ or B4GALT4 or STT3A or UGGT1 or B4GALNT3 or PIGM or OGT or B4GALT5 or B4GALT3 or B3GALNT2 or POGLUT1 or STT3B or B3GNT2 or POFUT3 or QTGAL or B3GNT8 or B3GNT3 or B4GALNT4 or B3GLCT or POFUT4 or B3GNT9

14. HMR_0790, EC 3.1.6.8
   H2O + sulfatide → D-galactosyl-N-acylsphingosine + sulfate  (lysosome)
   Genes: ARSD or ARSA or ARSL

15. HMR_0792, EC 2.8.2.11
   D-galactosyl-N-acylsphingosine + PAPS → PAP + sulfatide  (lysosome)
   Genes: GAL3ST1

Genes: GBA1, SAPCD1, ARSD, ARSA, ARSL, GAL3ST1, STS, SMPD2, SMPD4, SMPD1, HEXB, HEXD, HEXA, NEU3, NEU4, NEU1, GLB1, GM2A, UGT8, GLT8D1, B4GALT7, PIGV, PIGB, POMGNT1, B4GALT1, UGGT2, B4GALT2, B4GALT6, PIGZ, B4GALT4, STT3A, UGGT1, B4GALNT3, PIGM, OGT, B4GALT5, B4GALT3, B3GALNT2, POGLUT1, STT3B, B3GNT2, POFUT3, QTGAL, B3GNT8, B3GNT3, B4GALNT4, B3GLCT, POFUT4, B3GNT9